One subsystem of ArabidopsisCoreModel (emilpaulitz/PCM), a genome-scale metabolic model of an organism or community that the file does not name: 6 reactions and 4 genes.

1. phytyl-diphosphate:homogentisate phytyltransferase (decarboxylating), EC 2.5.1.115
   [PR010401] Phytyl_diphosphate + Homogentisate => CO2 + Diphosphate, Pyrophosphate + 2-Methyl-6-phytylquinol  (chloroplast)
   Genes: At2g18950
   Note: Imported from aragem model, gpr from Uniprot

2. S-adenosyl-L-methionine:2-methyl-6-phytyl-1,4-benzoquinol C3-methyltransferase, EC 2.1.1.295
   Adenosylmethionine + 2-Methyl-6-phytylquinol <=> H+ + Adenosylhomocysteine + 2,3-Dimethyl-5-phytylquinol  (chloroplast)
   Genes: At3g63410

3. gamma-tocopherol lyase (decyclizing), EC 5.5.1.24
   2,3-Dimethyl-5-phytylquinol <=> gamma-Tocopherol  (chloroplast)
   Genes: At4g32770

4. S-adenosyl-L-methionine:gamma-tocopherol 5-O-methyltransferase, EC 2.1.1.95
   Adenosylmethionine + gamma-Tocopherol => H+ + Adenosylhomocysteine + alpha-Tocopherol  (chloroplast)
   Genes: At1g64970
   Note: Imported from aragem model, gpr from Uniprot

5. delta-tocopherol lyase (decyclizing), EC 5.5.1.24
   2-Methyl-6-phytylquinol <=> delta-Tocopherol  (chloroplast)
   Genes: At4g32770

6. S-adenosyl-L-methionine:delta-tocopherol 5-O-methyltransferase, EC 2.1.1.95
   Adenosylmethionine + delta-Tocopherol => H+ + Adenosylhomocysteine + beta-Tocopherol  (chloroplast)
   Genes: At1g64970
   Note: Imported from aragem model, gpr from Uniprot

Genes: At1g64970, At2g18950, At3g63410, At4g32770

Subsystem: Ubiquinone and other terpenoid-quinone biosynthesis,MetaCyc:vitamin E biosynthesis (tocopherols)